Cardiolipin Biosynthesis CL(a-13:0/i-15:0/i-18:0/i-14:0) (SMP0046446, PW047352)

Organism: Homo sapiens
Category: Disease

Summary
Cardiolipin (CL) is an important component of the inner mitochondrial membrane where it constitutes about 20% of the total lipid composition. It is essential for the optimal function of numerous enzymes that are involved in mitochondrial energy metabolism. (Wikipedia) Cardiolipin biosynthesis occurs mainly in the mitochondria, but there also exists an alternative synthesis route for CDP-diacylglycerol that takes place in the endoplasmic reticulum. This second route may supplement this pathway. All membrane-localized enzymes are coloured dark green in the image. First, dihydroxyacetone phosphate (or glycerone phosphate) from glycolysis is used by the cytosolic enzyme glycerol-3-phosphate dehydrogenase [NAD(+)] to synthesize sn-glycerol 3-phosphate. Second, the mitochondrial outer membrane enzyme glycerol-3-phosphate acyltransferase esterifies an acyl-group to the sn-1 position of sn-glycerol 3-phosphate to form 1-acyl-sn-glycerol 3-phosphate (lysophosphatidic acid or LPA). Third, the enzyme 1-acyl-sn-glycerol-3-phosphate acyltransferase converts LPA into phosphatidic acid (PA or 1,2-diacyl-sn-glycerol 3-phosphate) by esterifying an acyl-group to the sn-2 position of the glycerol backbone. PA is then transferred to the inner mitochondrial membrane to continue cardiolipin synthesis. Fourth, magnesium-dependent phosphatidate cytidylyltransferase catalyzes the conversion of PA into CDP-diacylglycerol. Fifth, CDP-diacylglycerol--glycerol-3-phosphate 3-phosphatidyltransferase synthesizes phosphatidylglycerophosphate (PGP). Sixth, phosphatidylglycerophosphatase and protein-tyrosine phosphatase dephosphorylates PGP to form phosphatidylglycerol (PG). Last, cardiolipin synthase catalyzes the synthesis of cardiolipin by transferring a phosphatidyl group from a second CDP-diacylglycerol to PG. It requires a divalent metal cation cofactor. Newly synthesized cardiolipins undergo remodeling, a process carried out by the enzyme tafazzin. A mutated tafazzin gene disrupts this post-synthetic remodeling and causes Barth syndrome (BTHS), an X-linked human disease (PMID: 16973164). BTHS patients seem to lack acyl specificity and consequently, many potential cardiolipin species can exist (PMID: 16226238).

Proteins
Phosphatidate cytidylyltransferase 2 (CDS2, O95674); Cardiolipin synthase (CRLS1, Q9UJA2); CDP-diacylglycerol--glycerol-3-phosphate 3-phosphatidyltransferase, mitochondrial (PGS1, Q32NB8); Glycerol-3-phosphate acyltransferase 1, mitochondrial (GPAM, Q9HCL2); Glycerol-3-phosphate dehydrogenase [NAD(+)], cytoplasmic (GPD1, P21695); Phosphatidylglycerophosphatase and protein-tyrosine phosphatase 1 (PTPMT1, Q8WUK0); 1-acyl-sn-glycerol-3-phosphate acyltransferase epsilon (AGPAT5, Q9NUQ2)

Metabolites
Anteisotridecanoyl-CoA; CDP-DG(a-13:0/i-15:0); CDP-DG(i-18:0/i-14:0); CL(a-13:0/i-15:0/i-18:0/i-14:0); Coenzyme A; Cytidine monophosphate; Cytidine triphosphate; Dihydroxyacetone phosphate; Glycerol 3-phosphate; Hydrogen Ion; Isopentadecanoyl-CoA; LPA(a-13:0/0:0); NAD; NADH; PA(a-13:0/i-15:0); PG(a-13:0/i-15:0); PGP(a-13:0/i-15:0); Phosphate; Pyrophosphate; Water

Steps
1. NADH + Dihydroxyacetone phosphate + Hydrogen Ion => NAD + Glycerol 3-phosphate; catalyst: Glycerol-3-phosphate dehydrogenase [NAD(+)], cytoplasmic (GPD1)
2. Anteisotridecanoyl-CoA + Glycerol 3-phosphate => Coenzyme A + LPA(a-13:0/0:0); catalyst: Glycerol-3-phosphate acyltransferase 1, mitochondrial (GPAM)
3. Isopentadecanoyl-CoA + LPA(a-13:0/0:0) => Coenzyme A + PA(a-13:0/i-15:0); catalyst: 1-acyl-sn-glycerol-3-phosphate acyltransferase epsilon (AGPAT5)
4. Cytidine triphosphate + PA(a-13:0/i-15:0) => CDP-DG(a-13:0/i-15:0) + Pyrophosphate; catalyst: Phosphatidate cytidylyltransferase 2 (CDS2); EC 2.7.7.41
5. CDP-DG(a-13:0/i-15:0) + Glycerol 3-phosphate => Cytidine monophosphate + PGP(a-13:0/i-15:0); catalyst: CDP-diacylglycerol--glycerol-3-phosphate 3-phosphatidyltransferase, mitochondrial (PGS1); EC 2.7.8.5
6. Water + PGP(a-13:0/i-15:0) => PG(a-13:0/i-15:0) + Phosphate; catalyst: Phosphatidylglycerophosphatase and protein-tyrosine phosphatase 1 (PTPMT1)
7. CDP-DG(i-18:0/i-14:0) + PG(a-13:0/i-15:0) => Cytidine monophosphate + CL(a-13:0/i-15:0/i-18:0/i-14:0); catalyst: Cardiolipin synthase (CRLS1)

Linked pathways
Glycolysis via Dihydroxyacetone phosphate

References
PMID 16678169, PMID 21173190, PMID 22409430, PMID 18238778, PMID 16460752, PMID 24549054, PMID 7772607, PMID 14702039, PMID 17974005